Cardiolipin Biosynthesis CL(12:0/19:0/21:0/i-24:0) (SMP0265783)

Organism: Mus musculus
Category: Metabolite Pathway / Metabolic

Description:
Cardiolipin (CL) is an important component of the inner mitochondrial membrane where it constitutes about 20% of the total lipid composition. It is essential for the optimal function of numerous enzymes that are involved in mitochondrial energy metabolism (Wikipedia). Cardiolipin biosynthesis occurs mainly in the mitochondria, but there also exists an alternative synthesis route for CDP-diacylglycerol that takes place in the endoplasmic reticulum. This second route may supplement this pathway. All membrane-localized enzymes are coloured dark green in the image. First, dihydroxyacetone phosphate (or glycerone phosphate) from glycolysis is used by the cytosolic enzyme glycerol-3-phosphate dehydrogenase [NAD(+)] to synthesize sn-glycerol 3-phosphate. Second, the mitochondrial outer membrane enzyme glycerol-3-phosphate acyltransferase esterifies an acyl-group to the sn-1 position of sn-glycerol 3-phosphate to form 1-acyl-sn-glycerol 3-phosphate (lysophosphatidic acid or LPA). Third, the enzyme 1-acyl-sn-glycerol-3-phosphate acyltransferase converts LPA into phosphatidic acid (PA or 1,2-diacyl-sn-glycerol 3-phosphate) by esterifying an acyl-group to the sn-2 position of the glycerol backbone. PA is then transferred to the inner mitochondrial membrane to continue cardiolipin synthesis. Fourth, magnesium-dependent phosphatidate cytidylyltransferase catalyzes the conversion of PA into CDP-diacylglycerol. Fifth, CDP-diacylglycerol--glycerol-3-phosphate 3-phosphatidyltransferase synthesizes phosphatidylglycerophosphate (PGP). Sixth, phosphatidylglycerophosphatase and protein-tyrosine phosphatase dephosphorylates PGP to form phosphatidylglycerol (PG). Last, cardiolipin synthase catalyzes the synthesis of cardiolipin by transferring a phosphatidyl group from a second CDP-diacylglycerol to PG. It requires a divalent metal cation cofactor.

Reactions among these elements:
1. Dihydroxyacetone phosphate + NADH => Glycerol 3-phosphate + NAD; catalysed by Glycerol-3-phosphate dehydrogenase [NAD(+)], cytoplasmic (Gpd1)
2. Lauroyl-CoA + Glycerol 3-phosphate => Coenzyme A + LysoPA(12:0/0:0); catalysed by Glycerol-3-phosphate acyltransferase (Gpam), glycerol-3-phosphate acyltransferase

Proteins:
Glycerol-3-phosphate dehydrogenase [NAD(+)], cytoplasmic (Gpd1, P13707); Glycerol-3-phosphate dehydrogenase [NAD(+)], cytoplasmic (Gpd1, Q5DTS5); 1-Acyl-sn-glycerol-3-phosphate acyltransferase epsilon (Agpat5, Q9D1E8); 1-acyl-sn-glycerol-3-phosphate acyltransferase epsilon (Agpat5, Q8CGN6); Phosphatidate cytidylyltransferase 2 (Cds2, Q99L43); Phosphatidate cytidylyltransferase 2 (Cds2, Q6NSU1); CDP-diacylglycerol--glycerol-3-phosphate 3-phosphatidyltransferase, mitochondrial (Pgs1, Q8BHF7); CDP-diacylglycerol--glycerol-3-phosphate 3-phosphatidyltransferase, mitochondrial (Pgs1, Q8R4R7); Phosphatidylglycerophosphatase and protein-tyrosine phosphatase 1 (Ptpmt1, Q66GT5); Phosphatidylglycerophosphatase and protein-tyrosine phosphatase 1 (Ptpmt1, Q9D622); Glycerol-3-phosphate acyltransferase

Genes in the diagram:
Gpam

Metabolites:
Coenzyme A; Cytidine monophosphate; Cytidine triphosphate; Dihydroxyacetone phosphate; Glycerol 3-phosphate; Hydrogen Ion; Lauroyl-CoA; LysoPA(12:0/0:0); NAD; NADH; Nonadecanoyl-CoA; PG(16:0/16:0); Phosphate; Pyrophosphate; Water

References:
PMID 3027100, PMID 3755721, PMID 3015943, PMID 1721057, PMID 16682971, PMID 16141072